Reactions with no subsystem in Histophilus somni 2336 (part 2 of 2)
Subsystem of KBase model GCF_000019405.1, a genome-scale metabolic model of Histophilus somni 2336. It holds 193 reactions and 155 genes.

91. 15-methyl-3-oxo-hexa-decanoyl-ACP:NADP+ oxidoreductase, EC 1.1.1.0
   NADPH + H+ + 15-methyl-3-oxo-hexa-decanoyl-ACP ⇌ NADP + 15-methyl-3-hydroxy-hexa-decanoyl-ACP  (cytosol)
   Genes: fabG [HSM_RS00170]

92. 15-methyl-3-hydroxy-hexa-decanoyl-ACP hydro-lyase, EC 4.2.1.0
   15-methyl-3-hydroxy-hexa-decanoyl-ACP → H2O + 15-methyl-trans-hexa-dec-2-enoyl-ACP  (cytosol)

93. 15-methyl-trans-hexa-dec-2-enoyl-ACP:NAD+ oxidoreductase (A-specific), EC 1.3.1.0
   NADH + H+ + 15-methyl-trans-hexa-dec-2-enoyl-ACP → NAD + 15-methyl-hexa-decanoyl-ACP  (cytosol)
   Genes: HSM_RS05185

94. 4-methyl-3-oxo-pentanoyl-ACP:NADP+ oxidoreductase, EC 1.1.1.0
   NADPH + H+ + 4-methyl-3-oxo-pentanoyl-ACP ⇌ NADP + 4-methyl-3-hydroxy-pentanoyl-ACP  (cytosol)
   Genes: fabG [HSM_RS00170]

95. 4-methyl-3-oxo-hexanoyl-ACP:NADP+ oxidoreductase, EC 1.1.1.0
   NADPH + H+ + 4-methyl-3-oxo-hexanoyl-ACP ⇌ NADP + 4-methyl-3-hydroxy-hexanoyl-ACP  (cytosol)
   Genes: fabG [HSM_RS00170]

96. 4-methyl-3-hydroxy-hexanoyl-ACP hydro-lyase, EC 4.2.1.0
   4-methyl-3-hydroxy-hexanoyl-ACP → H2O + 4-methyl-trans-hex-2-enoyl-ACP  (cytosol)

97. 4-methyl-trans-hex-2-enoyl-ACP:NAD+ oxidoreductase (A-specific), EC 1.3.1.0
   NADH + H+ + 4-methyl-trans-hex-2-enoyl-ACP → NAD + 4-methyl-hexanoyl-ACP  (cytosol)
   Genes: HSM_RS05185

98. 4-methyl-hexanoyl-ACP:malonyl-[acyl-carrier-protein] C-acyltransferase (decarboxylating), EC 2.3.1.0
   Malonyl-acyl-carrierprotein- + 4-methyl-hexanoyl-ACP → CO2 + ACP + 6-methyl-3-oxo-octanoyl-ACP  (cytosol)
   Genes: HSM_RS00160

99. 6-methyl-3-oxo-octanoyl-ACP:NADP+ oxidoreductase, EC 1.1.1.0
   NADPH + H+ + 6-methyl-3-oxo-octanoyl-ACP ⇌ NADP + 6-methyl-3-hydroxy-octanoyl-ACP  (cytosol)
   Genes: fabG [HSM_RS00170]

100. 6-methyl-3-hydroxy-octanoyl-ACP hydro-lyase, EC 4.2.1.0
   6-methyl-3-hydroxy-octanoyl-ACP → H2O + 6-methyl-trans-oct-2-enoyl-ACP  (cytosol)

101. 6-methyl-trans-oct-2-enoyl-ACP:NAD+ oxidoreductase (A-specific), EC 1.3.1.0
   NADH + H+ + 6-methyl-trans-oct-2-enoyl-ACP → NAD + 6-methyl-octanoyl-ACP  (cytosol)
   Genes: HSM_RS05185

102. 6-methyl-octanoyl-ACP:malonyl-[acyl-carrier-protein] C-acyltransferase (decarboxylating), EC 2.3.1.0
   Malonyl-acyl-carrierprotein- + 6-methyl-octanoyl-ACP → CO2 + ACP + 8-methyl-3-oxo-decanoyl-ACP  (cytosol)
   Genes: HSM_RS00160

103. 8-methyl-3-oxo-decanoyl-ACP:NADP+ oxidoreductase, EC 1.1.1.0
   NADPH + H+ + 8-methyl-3-oxo-decanoyl-ACP ⇌ NADP + 8-methyl-3-hydroxy-decanoyl-ACP  (cytosol)
   Genes: fabG [HSM_RS00170]

104. 8-methyl-3-hydroxy-decanoyl-ACP hydro-lyase, EC 4.2.1.0
   8-methyl-3-hydroxy-decanoyl-ACP → H2O + 8-methyl-trans-dec-2-enoyl-ACP  (cytosol)

105. 8-methyl-trans-dec-2-enoyl-ACP:NAD+ oxidoreductase (A-specific), EC 1.3.1.0
   NADH + H+ + 8-methyl-trans-dec-2-enoyl-ACP → NAD + 8-methyl-decanoyl-ACP  (cytosol)
   Genes: HSM_RS05185

106. 8-methyl-decanoyl-ACP:malonyl-[acyl-carrier-protein] C-acyltransferase (decarboxylating), EC 2.3.1.0
   Malonyl-acyl-carrierprotein- + 8-methyl-decanoyl-ACP → CO2 + ACP + 10-methyl-3-oxo-dodecanoyl-ACP  (cytosol)
   Genes: HSM_RS00160

107. 10-methyl-3-oxo-dodecanoyl-ACP:NADP+ oxidoreductase, EC 1.1.1.0
   NADPH + H+ + 10-methyl-3-oxo-dodecanoyl-ACP ⇌ NADP + 10-methyl-3-hydroxy-dodecanoyl-ACP  (cytosol)
   Genes: fabG [HSM_RS00170]

108. 10-methyl-3-hydroxy-dodecanoyl-ACP hydro-lyase, EC 4.2.1.0
   10-methyl-3-hydroxy-dodecanoyl-ACP → H2O + 10-methyl-trans-dodec-2-enoyl-ACP  (cytosol)

109. 10-methyl-trans-dodec-2-enoyl-ACP:NAD+ oxidoreductase (A-specific), EC 1.3.1.0
   NADH + H+ + 10-methyl-trans-dodec-2-enoyl-ACP → NAD + 10-methyl-dodecanoyl-ACP  (cytosol)
   Genes: HSM_RS05185

110. 10-methyl-dodecanoyl-ACP:malonyl-[acyl-carrier-protein] C-acyltransferase (decarboxylating), EC 2.3.1.0
   Malonyl-acyl-carrierprotein- + 10-methyl-dodecanoyl-ACP → CO2 + ACP + 12-methyl-3-oxo-tetra-decanoyl-ACP  (cytosol)
   Genes: HSM_RS00160

111. 12-methyl-3-oxo-tetra-decanoyl-ACP:NADP+ oxidoreductase, EC 1.1.1.0
   NADPH + H+ + 12-methyl-3-oxo-tetra-decanoyl-ACP ⇌ NADP + 12-methyl-3-hydroxy-tetra-decanoyl-ACP  (cytosol)
   Genes: fabG [HSM_RS00170]

112. 12-methyl-3-hydroxy-tetra-decanoyl-ACP hydro-lyase, EC 4.2.1.0
   12-methyl-3-hydroxy-tetra-decanoyl-ACP → H2O + 12-methyl-trans-tetra-dec-2-enoyl-ACP  (cytosol)

113. 12-methyl-trans-tetra-dec-2-enoyl-ACP:NAD+ oxidoreductase (A-specific), EC 1.3.1.0
   NADH + H+ + 12-methyl-trans-tetra-dec-2-enoyl-ACP → NAD + 12-methyl-tetra-decanoyl-ACP  (cytosol)
   Genes: HSM_RS05185

114. 12-methyl-tetra-decanoyl-ACP:malonyl-[acyl-carrier-protein] C-acyltransferase (decarboxylating), EC 2.3.1.0
   Malonyl-acyl-carrierprotein- + 12-methyl-tetra-decanoyl-ACP → CO2 + ACP + 14-methyl-3-oxo-hexa-decanoyl-ACP  (cytosol)
   Genes: HSM_RS00160

115. 14-methyl-3-oxo-hexa-decanoyl-ACP:NADP+ oxidoreductase, EC 1.1.1.0
   NADPH + H+ + 14-methyl-3-oxo-hexa-decanoyl-ACP ⇌ NADP + 14-methyl-3-hydroxy-hexa-decanoyl-ACP  (cytosol)
   Genes: fabG [HSM_RS00170]

116. 14-methyl-3-hydroxy-hexa-decanoyl-ACP hydro-lyase, EC 4.2.1.0
   14-methyl-3-hydroxy-hexa-decanoyl-ACP → H2O + 14-methyl-trans-hexa-dec-2-enoyl-ACP  (cytosol)

117. 14-methyl-trans-hexa-dec-2-enoyl-ACP:NAD+ oxidoreductase (A-specific), EC 1.3.1.0
   NADH + H+ + 14-methyl-trans-hexa-dec-2-enoyl-ACP → NAD + 14-methyl-hexa-decanoyl-ACP  (cytosol)
   Genes: HSM_RS05185

118. citrate hydroxymutase, EC 4.2.1.3
   Citrate ⇌ Isocitrate  (cytosol)
   Genes: acnB [HSM_RS04050]

119. DNA replication
   → DNA replication  (cytosol)
   Genes: dnaA [HSM_RS00005] and ligA [HSM_RS03590] and dnaE [HSM_RS00345] and gyrB [HSM_RS09585] and priA [HSM_RS05450] and ssb [HSM_RS08995] and HSM_RS02610 and topA [HSM_RS07165] and parC [HSM_RS04905] and dnaX [HSM_RS01855] and HSM_RS01205 and holA [HSM_RS02400] and HSM_RS05420 and gyrA [HSM_RS08135] and parE [HSM_RS04920] and dnaN [HSM_RS00010] and uvrD [HSM_RS09145] and dnaG [HSM_RS04305]

120. rxn12008, EC 2.5.1.-
   Isopentenyldiphosphate + all-trans-Heptaprenyl diphosphate → PPi + H+ + Farnesylfarnesylgeraniol  (cytosol)
   Genes: ispB [HSM_RS00585]

121. aminopeptidase, EC 3.4.13.18
   H2O + gly-asp-L ⇌ Glycine + L-Aspartate  (cytosol)
   Genes: map [HSM_RS06710] or (HSM_RS02325 and HSM_RS09050) or pepN [HSM_RS07020] or HSM_RS09785 or pepB [HSM_RS03655]

122. Gly-Phe aminopeptidase, EC 3.4.11.2
   H2O + Gly-Phe ⇌ Glycine + L-Phenylalanine  (cytosol)
   Genes: map [HSM_RS06710] or (HSM_RS02325 and HSM_RS09050) or pepN [HSM_RS07020] or HSM_RS09785 or pepB [HSM_RS03655]

123. aminopeptidase, EC 3.4.13.18
   H2O + L-alanylglycine ⇌ Glycine + L-Alanine  (cytosol)
   Genes: map [HSM_RS06710] or (HSM_RS02325 and HSM_RS09050) or pepN [HSM_RS07020] or HSM_RS09785 or pepB [HSM_RS03655]

124. Gly-Try aminopeptidase, EC 3.4.11.2
   H2O + Gly-Tyr ⇌ Glycine + L-Tyrosine  (cytosol)
   Genes: map [HSM_RS06710] or (HSM_RS02325 and HSM_RS09050) or pepN [HSM_RS07020] or HSM_RS09785 or pepB [HSM_RS03655]

125. aminopeptidase, EC 3.4.13.18
   H2O + Gly-Gln ⇌ Glycine + L-Glutamine  (cytosol)
   Genes: map [HSM_RS06710] or (HSM_RS02325 and HSM_RS09050) or pepN [HSM_RS07020] or HSM_RS09785 or pepB [HSM_RS03655]

126. Gly-Cys aminopeptidase, EC 3.4.11.2
   H2O + Gly-Cys ⇌ Glycine + L-Cysteine  (cytosol)
   Genes: map [HSM_RS06710] or (HSM_RS02325 and HSM_RS09050) or pepN [HSM_RS07020] or HSM_RS09785 or pepB [HSM_RS03655]

127. methionyl aminopeptidase
   H2O + gly-glu-L ⇌ L-Glutamate + Glycine  (cytosol)
   Genes: map [HSM_RS06710] or (HSM_RS02325 and HSM_RS09050) or pepN [HSM_RS07020] or HSM_RS09785 or pepB [HSM_RS03655]

128. 10-Formyltetrahydrofolate:L-glutamate ligase (ADP-forming), EC 6.3.2.12, 6.3.2.17
   ATP + L-Glutamate + 10-Formyltetrahydrofolate → ADP + Phosphate + H+ + 10-Formyl-THF-L-glutamate  (cytosol)
   Genes: folC [HSM_RS07000]

129. methionyl aminopeptidase
   H2O + ala-L-glu-L ⇌ L-Glutamate + L-Alanine  (cytosol)
   Genes: map [HSM_RS06710] or (HSM_RS02325 and HSM_RS09050) or pepN [HSM_RS07020] or HSM_RS09785 or pepB [HSM_RS03655]

130. 4-Hydroxy-L-glutamate:2-oxoglutarate aminotransferase, EC 2.6.1.23
   2-Oxoglutarate + 4-Hydroxy-L-glutamate ⇌ L-Glutamate + 4-Hydroxy-2-oxoglutarate  (cytosol)
   Genes: HSM_RS06760 and HSM_RS06520

131. methionyl aminopeptidase
   H2O + ala-L-Thr-L ⇌ L-Alanine + L-Threonine  (cytosol)
   Genes: map [HSM_RS06710] or (HSM_RS02325 and HSM_RS09050) or pepN [HSM_RS07020] or HSM_RS09785 or pepB [HSM_RS03655]

132. aminopeptidase, EC 3.4.13.18
   H2O + Ala-Gln ⇌ L-Alanine + L-Glutamine  (cytosol)
   Genes: map [HSM_RS06710] or (HSM_RS02325 and HSM_RS09050) or pepN [HSM_RS07020] or HSM_RS09785 or pepB [HSM_RS03655]

133. aminopeptidase, EC 3.4.13.18
   H2O + ala-L-asp-L ⇌ L-Alanine + L-Aspartate  (cytosol)
   Genes: map [HSM_RS06710] or (HSM_RS02325 and HSM_RS09050) or pepN [HSM_RS07020] or HSM_RS09785 or pepB [HSM_RS03655]

134. aminopeptidase, EC 3.4.13.18
   H2O + Ala-His ⇌ L-Alanine + L-Histidine  (cytosol)
   Genes: map [HSM_RS06710] or (HSM_RS02325 and HSM_RS09050) or pepN [HSM_RS07020] or HSM_RS09785 or pepB [HSM_RS03655]

135. methionyl aminopeptidase
   H2O + H+ + met-L-ala-L ⇌ L-Alanine + L-Methionine  (cytosol)
   Genes: map [HSM_RS06710] or (HSM_RS02325 and HSM_RS09050) or pepN [HSM_RS07020] or HSM_RS09785 or pepB [HSM_RS03655]

136. aminopeptidase, EC 3.4.13.18
   H2O + Gly-Met ⇌ Glycine + L-Methionine  (cytosol)
   Genes: map [HSM_RS06710] or (HSM_RS02325 and HSM_RS09050) or pepN [HSM_RS07020] or HSM_RS09785 or pepB [HSM_RS03655]

137. Gly-Leu aminopeptidase, EC 3.4.11.2
   H2O + Gly-Leu ⇌ Glycine + L-Leucine  (cytosol)
   Genes: map [HSM_RS06710] or (HSM_RS02325 and HSM_RS09050) or pepN [HSM_RS07020] or HSM_RS09785 or pepB [HSM_RS03655]

138. methionyl aminopeptidase
   H2O + gly-asn-L ⇌ Glycine + L-Asparagine  (cytosol)
   Genes: map [HSM_RS06710] or (HSM_RS02325 and HSM_RS09050) or pepN [HSM_RS07020] or HSM_RS09785 or pepB [HSM_RS03655]

139. Methyltransferase, EC 2.1.1.-
   S-Adenosyl-homocysteine + H+ + 5-Methyltetrahydropteroyltri-L-glutamate ⇌ S-Adenosyl-L-methionine + Tetrahydropteroyltri-L-glutamate  (cytosol)
   Genes: HSM_RS04405 and metE [HSM_RS06690]

140. Spermidine synthase
   S-Adenosyl-L-methionine + Putrescine → CO2 + 5-Methylthioadenosine + Spermidine  (cytosol)

141. S-Adenosyl-L-methionine hydrolase, EC 3.3.1.2
   H+ + 5-Methylthioadenosine + L-Homoserine → H2O + S-Adenosyl-L-methionine  (cytosol)

142. NAD kinase (dTTP), EC 2.7.1.23
   NAD + TTP ⇌ NADP + H+ + dTDP  (cytosol)
   Genes: HSM_RS05125

143. methionyl aminopeptidase
   H2O + gly-pro-L → Glycine + L-Proline  (cytosol)
   Genes: map [HSM_RS06710] or (HSM_RS02325 and HSM_RS09050) or pepN [HSM_RS07020] or HSM_RS09785 or pepB [HSM_RS03655]

144. FACOAL150(anteiso), EC 6.2.1.3
   ATP + CoA + fa4 → PPi + AMP + fa4coa  (cytosol)
   Genes: fadD [HSM_RS06235]

145. NCAIR synthetase and NCAIR mutase
   ATP + H2CO3 + AIR → ADP + Phosphate + H+ + 5'-Phosphoribosyl-4-carboxy-5-aminoimidazole  (cytosol)
   Genes: purK [HSM_RS06765] and purE [HSM_RS05590]

146. 14-methyl-trans-pentadec-2-enoyl-ACP:NAD+ oxidoreductase (A-specific), EC 1.3.1.0
   NADH + H+ + 14-methyl-trans-pentadec-2-enoyl-ACP → NAD + 14-methyl-pentadecanoyl-ACP  (cytosol)
   Genes: HSM_RS05185

147. Acetyl-CoA:carbon-dioxide ligase (ADP-forming), EC 6.4.1.2
   Acetyl-CoA + Carboxybiotin-carboxyl-carrier protein → Malonyl-CoA + Holo-[carboxylase]  (cytosol)
   Genes: accD [HSM_RS07005] and accA [HSM_RS07255]

148. 10-methyl-trans-undec-2-enoyl-ACP:NAD+ oxidoreductase (A-specific), EC 1.3.1.0
   NADH + H+ + 10-methyl-trans-undec-2-enoyl-ACP → NAD + 10-methyl-undecanoyl-ACP  (cytosol)
   Genes: HSM_RS05185

149. 10-methyl-undecanoyl-ACP:malonyl-[acyl-carrier-protein] C-acyltransferase (decarboxylating), EC 2.3.1.0
   Malonyl-acyl-carrierprotein- + 10-methyl-undecanoyl-ACP → CO2 + ACP + 12-methyl-3-oxo-tridecanoyl-ACP  (cytosol)
   Genes: HSM_RS00160

150. 12-methyl-3-oxo-tridecanoyl-ACP:NADP+ oxidoreductase, EC 1.1.1.0
   NADPH + H+ + 12-methyl-3-oxo-tridecanoyl-ACP ⇌ NADP + 12-methyl-3-hydroxy-tridecanoyl-ACP  (cytosol)
   Genes: fabG [HSM_RS00170]

151. 6-methyl-trans-hept-2-enoyl-ACP:NAD+ oxidoreductase (A-specific), EC 1.3.1.0
   NADH + H+ + 6-methyl-trans-hept-2-enoyl-ACP → NAD + 6-methyl-heptanoyl-ACP  (cytosol)
   Genes: HSM_RS05185

152. 6-methyl-heptanoyl-ACP:malonyl-[acyl-carrier-protein] C-acyltransferase (decarboxylating), EC 2.3.1.0
   Malonyl-acyl-carrierprotein- + 6-methyl-heptanoyl-ACP → CO2 + ACP + 8-methyl-3-oxo-nonanoyl-ACP  (cytosol)
   Genes: HSM_RS00160

153. 8-methyl-3-oxo-nonanoyl-ACP:NADP+ oxidoreductase, EC 1.1.1.0
   NADPH + H+ + 8-methyl-3-oxo-nonanoyl-ACP ⇌ NADP + 8-methyl-3-hydroxy-nonanoyl-ACP  (cytosol)
   Genes: fabG [HSM_RS00170]

154. guanylate kinase (GMP:dATP)
   H+ + dATP + GMP ⇌ GDP + dADP  (cytosol)
   Genes: gmk [HSM_RS02735]

155. RNA transcription
   → RNA transcription  (cytosol)
   Genes: rpoD [HSM_RS04310] and HSM_RS01885 and nusA [HSM_RS06670] and rpoB [HSM_RS02815] and rpoC [HSM_RS02820] and HSM_RS10200 and trmD [HSM_RS00850] and rnc [HSM_RS04285] and mnmC [HSM_RS05195] and rnpA [HSM_RS10410]

156. aminopeptidase, EC 3.4.13.18
   H2O + Ala-Leu → L-Alanine + L-Leucine  (cytosol)
   Genes: map [HSM_RS06710] or (HSM_RS02325 and HSM_RS09050) or pepN [HSM_RS07020] or HSM_RS09785 or pepB [HSM_RS03655]

157. FACOAL170(anteiso), EC 6.2.1.3
   ATP + CoA + fa12 → PPi + AMP + fa12coa  (cytosol)
   Genes: fadD [HSM_RS06235]

158. 2-octaprenyl-6-methoxyphenol hydroxylase
   O2 + 2-Octaprenyl-6-methoxyphenol → H2O + 2-Octaprenyl-6-methoxy-1,4-benzoquinone  (cytosol)
   Genes: ubiH [HSM_RS05645]

159. Protein biosynthesis
   → Protein biosynthesis  (cytosol)
   Genes: rplF [HSM_RS10150] and rpsK [HSM_RS10190] and ileS [HSM_RS00265] and rplN [HSM_RS10125] and rpsG [HSM_RS09320] and rpmJ [HSM_RS10180] and rpmD [HSM_RS10165] and rpsS [HSM_RS10090] and rpsB [HSM_RS05275] and gltX [HSM_RS03865] and glyS [HSM_RS09235] and rpmH [HSM_RS10415] and rpsM [HSM_RS10185] and serS [HSM_RS08030] and alaS [HSM_RS05485] and rpsP [HSM_RS00840] and rplE [HSM_RS10135] and rplD [HSM_RS10075] and rplR [HSM_RS10155] and rpmE [HSM_RS02680] and rplM [HSM_RS06320] and leuS [HSM_RS02390] and asnS [HSM_RS06340] and pheS [HSM_RS06890] and rpmA [HSM_RS00595] and tilS [HSM_RS07265] and hisS [HSM_RS03740] and rpsO [HSM_RS03985] and tyrS [HSM_RS01595] and rpsH [HSM_RS10145] and rpsR [HSM_RS03095] and rpmI [HSM_RS06980] and rplA [HSM_RS00185] and rplU [HSM_RS00590] and pheT [HSM_RS06900] and rpsU [HSM_RS04300] and rpmB [HSM_RS00050] and thrS [HSM_RS06820] and rplS [HSM_RS00855] and rpsF [HSM_RS03085] and rplI [HSM_RS03100] and rplP [HSM_RS10105] and rplT [HSM_RS06975] and cysS [HSM_RS00575] and rplC [HSM_RS10070] and lysS [HSM_RS02655] and trpS [HSM_RS00220] and rpmG [HSM_RS00055] and rpsI [HSM_RS06325] and fmt [HSM_RS09975] and rplV [HSM_RS10095] and rpsT [HSM_RS03795] and HSM_RS04120 and glyQ [HSM_RS04325] and argS [HSM_RS07355] and rpmC [HSM_RS10110] and rplL [HSM_RS00195] and aspS [HSM_RS04420] and metG [HSM_RS08210] and rpsD [HSM_RS10195] and rplX [HSM_RS10130] and rpsL [HSM_RS09325] and rpsC [HSM_RS10100] and rpsE [HSM_RS10160] and rplB [HSM_RS10085] and rplO [HSM_RS10170] and rpsQ [HSM_RS10115] and rplW [HSM_RS10080] and rplQ [HSM_RS10205] and rplJ [HSM_RS00190] and rpsN [HSM_RS10140] and rpsJ [HSM_RS10065] and rpmF [HSM_RS00150]

160. Adenosine 3',5'-bisphosphate 3'-phosphohydrolase, EC 3.1.3.7
   H2O + Adenosine 3-5-bisphosphate → Phosphate + AMP  (cytosol)
   Genes: cysQ [HSM_RS09340]

161. 2-Acetolactate methylmutase, EC 5.4.99.3
   ALCTT ⇌ 2-Oxo-3-hydroxyisovalerate  (cytosol)
   Genes: ilvC [HSM_RS09440]

162. 3-Oxooctodecanoyl-ACP:malonyl-[acyl-carrier-protein] C-acyltransferase (decarboxylating), EC 2.3.1.0
   hexadecanoyl-acp + Malonyl-acyl-carrierprotein- → CO2 + ACP + 3-Oxooctodecanoyl-ACP  (cytosol)
   Genes: HSM_RS00160

163. 3-Hydroxyoctodecanoyl-ACP:NADP+ oxidoreductase, EC 1.1.1.0
   NADPH + H+ + 3-Oxooctodecanoyl-ACP ⇌ NADP + 3-Hydroxyoctodecanoyl-ACP  (cytosol)
   Genes: fabG [HSM_RS00170]

164. rxn04132
   H2O + 5-Hydroxyisourate → CO2 + H+ + (R)-Allantoin  (cytosol)

165. D-glucose aldose-ketose-isomerase, EC 5.3.1.5
   D-Glucose ⇌ D-Fructose  (cytosol)
   Genes: xylA [HSM_RS04850]

166. D-mannose-6-phosphate aldose-ketose-isomerase, EC 5.3.1.8
   D-mannose-6-phosphate ⇌ D-fructose-6-phosphate  (cytosol)
   Genes: manA [HSM_RS04960]

167. D-glucose-6-phosphate aldose-ketose-isomerase, EC 5.3.1.9
   D-glucose-6-phosphate ⇌ D-fructose-6-phosphate  (cytosol)
   Genes: pgi [HSM_RS07270]

168. ATP:5-dehydro-2-deoxy-D-gluconate 6-phosphotransferase
   ATP + DKH ⇌ ADP + H+ + DKHP  (cytosol)
   Genes: iolB [HSM_RS02160] and HSM_RS00890

169. FACOAL140(ISO), EC 6.2.1.3
   ATP + CoA + fa1 → PPi + AMP + fa1coa  (cytosol)
   Genes: fadD [HSM_RS06235]

170. 4-methyl-trans-pent-2-enoyl-ACP:NAD+ oxidoreductase (A-specific), EC 1.3.1.0
   NADH + H+ + 4-methyl-trans-pent-2-enoyl-ACP → NAD + 4-methyl-pentanoyl-ACP  (cytosol)
   Genes: HSM_RS05185

171. 4-methyl-pentanoyl-ACP:malonyl-[acyl-carrier-protein] C-acyltransferase (decarboxylating), EC 2.3.1.0
   Malonyl-acyl-carrierprotein- + 4-methyl-pentanoyl-ACP → CO2 + ACP + 6-methyl-3-oxo-heptanoyl-ACP  (cytosol)
   Genes: HSM_RS00160

172. 6-methyl-3-oxo-heptanoyl-ACP:NADP+ oxidoreductase, EC 1.1.1.0
   NADPH + H+ + 6-methyl-3-oxo-heptanoyl-ACP ⇌ NADP + 6-methyl-3-hydroxy-heptanoyl-ACP  (cytosol)
   Genes: fabG [HSM_RS00170]

173. 12-methyl-trans-tridec-2-enoyl-ACP:NAD+ oxidoreductase (A-specific), EC 1.3.1.0
   NADH + H+ + 12-methyl-trans-tridec-2-enoyl-ACP → NAD + 12-methyl-tridecanoyl-ACP  (cytosol)
   Genes: HSM_RS05185

174. 12-methyl-tridecanoyl-ACP:malonyl-[acyl-carrier-protein] C-acyltransferase (decarboxylating), EC 2.3.1.0
   Malonyl-acyl-carrierprotein- + 12-methyl-tridecanoyl-ACP → CO2 + ACP + 14-methyl-3-oxo-pentadecanoyl-ACP  (cytosol)
   Genes: HSM_RS00160

175. 14-methyl-3-oxo-pentadecanoyl-ACP:NADP+ oxidoreductase, EC 1.1.1.0
   NADPH + H+ + 14-methyl-3-oxo-pentadecanoyl-ACP ⇌ NADP + 14-methyl-3-hydroxy-pentadecanoyl-ACP  (cytosol)
   Genes: fabG [HSM_RS00170]

176. Glycerone phosphate phosphohydrolase (alkaline optimum), EC 3.1.3.1, 3.1.3.2
   H2O + Glycerone-phosphate → Phosphate + Glycerone  (cytosol)
   Genes: HSM_RS07865 and HSM_RS07850

177. glycerol-3-phosphate: acyl-coa acyltransferase (16:0), EC 2.3.1.15
   H+ + Glycerol-3-phosphate + Palmitoyl-CoA → CoA + 1-hexadecanoyl-sn-glycerol 3-phosphate  (cytosol)
   Genes: plsB [HSM_RS03640] or (plsY [HSM_RS01645] and HSM_RS00155)

178. palmitoyl-1-acylglycerol-3-phosphate O-acyltransferase, EC 2.3.1.51
   Palmitoyl-CoA + 1-hexadecanoyl-sn-glycerol 3-phosphate → CoA + 1,2-dihexadecanoyl-sn-glycerol 3-phosphate  (cytosol)
   Genes: HSM_RS09135

179. FACOAL170(ISO), EC 6.2.1.3
   ATP + CoA + fa11 → PPi + AMP + fa11coa  (cytosol)
   Genes: fadD [HSM_RS06235]

180. FACOAL150(ISO), EC 6.2.1.3
   ATP + CoA + fa3 → PPi + AMP + fa3coa  (cytosol)
   Genes: fadD [HSM_RS06235]

181. Dihydrolipoamide:NAD+ oxidoreductase, EC 1.8.1.4
   NAD + Dihydrolipoamide ⇌ NADH + H+ + Lipoamide  (cytosol)
   Genes: lpdA [HSM_RS05250]

182. 8-methyl-trans-non-2-enoyl-ACP:NAD+ oxidoreductase (A-specific), EC 1.3.1.0
   NADH + H+ + 8-methyl-trans-non-2-enoyl-ACP → NAD + 8-methyl-nonanoyl-ACP  (cytosol)
   Genes: HSM_RS05185

183. 8-methyl-nonanoyl-ACP:malonyl-[acyl-carrier-protein] C-acyltransferase (decarboxylating), EC 2.3.1.0
   Malonyl-acyl-carrierprotein- + 8-methyl-nonanoyl-ACP → CO2 + ACP + 10-methyl-3-oxo-undecanoyl-ACP  (cytosol)
   Genes: HSM_RS00160

184. 10-methyl-3-oxo-undecanoyl-ACP:NADP+ oxidoreductase, EC 1.1.1.0
   NADPH + H+ + 10-methyl-3-oxo-undecanoyl-ACP ⇌ NADP + 10-methyl-3-hydroxy-undecanoyl-ACP  (cytosol)
   Genes: fabG [HSM_RS00170]

185. 1,4-alpha-glucan-branching enzyme
   Phosphate + Glycogen ⇌ Glucose-1-phosphate + glycogen(n-1)  (cytosol)
   Genes: HSM_RS07025

186. rxn04133
   H2O + 5-Hydroxyisourate → CO2 + H+ + Allantoin  (cytosol)

187. hydrogen peroxide reductase (thioredoxin), EC 1.11.1.-
   H2O2 + trdrd → 2 H2O + trdox  (cytosol)
   Genes: trxA [HSM_RS01440]

188. protein-dithiol:NADP+ oxidoreductase, EC 1.8.1.8
   NADP + Protein dithiol ⇌ NADPH + H+ + Protein disulfide  (cytosol)
   Genes: HSM_RS05800

189. Cystathionine L-homocysteine-lyase (deaminating), EC 4.4.1.8
   H2O + Cystathionine → NH3 + Pyruvate + Homocysteine  (cytosol)
   Genes: metC [HSM_RS03975]

190. 2-Acetolactate pyruvate-lyase (carboxylating), EC 2.2.1.6
   TPP + ALCTT ⇌ Pyruvate + 2-Hydroxyethyl-ThPP  (cytosol)
   Genes: ilvM [HSM_RS00070] and ilvG [HSM_RS00065]

191. (S)-2-Aceto-2-hydroxybutanoate pyruvate-lyase (carboxylating), EC 2.2.1.6
   2-Oxobutyrate + 2-Hydroxyethyl-ThPP ⇌ TPP + 2-Aceto-2-hydroxybutanoate  (cytosol)
   Genes: ilvM [HSM_RS00070] and ilvG [HSM_RS00065]

192. trans-Octodec-2-enoyl-ACP:NAD+ oxidoreductase (A-specific), EC 1.3.1.0
   NADH + H+ + trans-Octodec-2-enoyl-ACP → NAD + Octodecanoyl-ACP  (cytosol)
   Genes: HSM_RS05185

193. stearoyl-cardiolipin synthase
   2 Phosphatidylglycerol dioctadecanoyl → Glycerol + Stearoylcardiolipin (B. subtilis)  (cytosol)